inosine-5'-phosphate biosynthesis III in Pseudomonas putida KT2440
Subsystem of RA10 (SystemsBioinformatics/pub-data), a genome-scale metabolic model of Pseudomonas putida KT2440. It holds 4 reactions and 4 genes.

- IMP + H2O <=> 5-formamido-1-(5-phospho-D-ribosyl)-imidazole-4-carboxamide in the system. IMP cyclohydrolase;inosine monophosphate cyclohydrolase (EC 3.5.4.10), encoded by PP_4822.
- N5-carboxyaminoimidazole ribonucleotide => 5-amino-1-(5-phospho-D-ribosyl)imidazole-4-carboxylate in the system. N5-carboxyaminoimidazole ribonucleotide mutase (EC 5.4.99.18), encoded by PP_5336. PMID 8117684.
- ATP + L-aspartate + 5-amino-1-(5-phospho-D-ribosyl)imidazole-4-carboxylate => ADP + 5'-phosphoribosyl-4-(N-succinocarboxamide)-5-aminoimidazole + H+ + phosphate in the system. phosphoribosylaminoimidazole-succinocarboxamide synthase;phosphoribosylamidoimidazole-succinocarboxamide synthetase (EC 6.3.2.6), encoded by PP_1240.
- 5'-phosphoribosyl-4-(N-succinocarboxamide)-5-aminoimidazole <=> 5-amino-1-(5-phospho-D-ribosyl)imidazole-4-carboxamide + fumarate in the system. 5'-phosphoribosyl-4-(N-succinocarboxamide)-5-aminoimidazole lyase;adenylosuccinate lyase;SAICAR lyase (EC 4.3.2.2), encoded by PP_4016.